Biosynthesis of amino acids - Cutibacterium granulosum
KEGG pathway cgrn01230
Organism: Cutibacterium granulosum (Prokaryotes > Bacteria > Actinomycetota > Cutibacterium)
Genes are placed on KEGG's reference pathway by orthology. The organism may not use every step.
Class: Pathway map

[Histidine biosynthesis, PRPP => histidine (module M00026, complete in this genome)]
Step 1: 5-Phospho-alpha-D-ribose 1-diphosphate => 1-(5-Phospho-D-ribosyl)-ATP. 1-(5-Phospho-D-ribosyl)-ATP + Diphosphate <=> ATP + 5-Phospho-alpha-D-ribose 1-diphosphate (R01071, EC 2.4.2.17). Catalysed by ATP phosphoribosyltransferase: hisG (4412665_01534).
Step 2: 1-(5-Phospho-D-ribosyl)-ATP => Phosphoribosyl-AMP. 1-(5-Phospho-D-ribosyl)-ATP + H2O <=> Phosphoribosyl-AMP + Diphosphate (R04035, EC 3.6.1.31). Catalysed by phosphoribosyl-ATP pyrophosphohydrolase: hisE (4412665_01535).
Step 3: Phosphoribosyl-AMP => 5-(5-Phospho-D-ribosylaminoformimino)-1-(5-phosphoribosyl)-imidazole-4-carboxamide. Phosphoribosyl-AMP + H2O <=> 5-(5-Phospho-D-ribosylaminoformimino)-1-(5-phosphoribosyl)-imidazole-4-carboxamide (R04037, EC 3.5.4.19). Catalysed by phosphoribosyl-AMP cyclohydrolase: 4412665_01363.
Step 4: 5-(5-Phospho-D-ribosylaminoformimino)-1-(5-phosphoribosyl)-imidazole-4-carboxamide <=> N-(5'-Phospho-D-1'-ribulosylformimino)-5-amino-1-(5''-phospho-D-ribosyl)-4-imidazolecarboxamide (R04640, EC 5.3.1.16). Catalysed by phosphoribosyl isomerase A: priA_2 (4412665_01352).
Step 5: N-(5'-Phospho-D-1'-ribulosylformimino)-5-amino-1-(5''-phospho-D-ribosyl)-4-imidazolecarboxamide => D-erythro-1-(Imidazol-4-yl)glycerol 3-phosphate. N-(5'-Phospho-D-1'-ribulosylformimino)-5-amino-1-(5''-phospho-D-ribosyl)-4-imidazolecarboxamide + L-Glutamine <=> D-erythro-1-(Imidazol-4-yl)glycerol 3-phosphate + 1-(5'-Phosphoribosyl)-5-amino-4-imidazolecarboxamide + L-Glutamate (R04558, EC 4.3.2.10). Catalysed by imidazole glycerol-phosphate synthase subunit HisF: hisF (4412665_01497); imidazole glycerol-phosphate synthase subunit HisH: hisH (4412665_01354).
Step 6: D-erythro-1-(Imidazol-4-yl)glycerol 3-phosphate => 3-(Imidazol-4-yl)-2-oxopropyl phosphate. D-erythro-1-(Imidazol-4-yl)glycerol 3-phosphate <=> 3-(Imidazol-4-yl)-2-oxopropyl phosphate + H2O (R03457, EC 4.2.1.19). Catalysed by imidazoleglycerol-phosphate dehydratase: hisB (4412665_01355).
Step 7: 3-(Imidazol-4-yl)-2-oxopropyl phosphate => L-Histidinol phosphate. L-Histidinol phosphate + 2-Oxoglutarate <=> 3-(Imidazol-4-yl)-2-oxopropyl phosphate + L-Glutamate (R03243, EC 2.6.1.9). Catalysed by histidinol-phosphate aminotransferase: pat (4412665_00434), hisC (4412665_01356).
Step 8: L-Histidinol phosphate => L-Histidinol. L-Histidinol phosphate + H2O <=> L-Histidinol + Orthophosphate (R03013, EC 3.1.3.15). Catalysed by histidinol-phosphatase: hisN (4412665_01425).
Step 9: L-Histidinol => L-Histidinal. L-Histidinol + NAD+ <=> L-Histidinal + NADH + H+ (R03012, EC 1.1.1.23). Catalysed by histidinol dehydrogenase: hisD (4412665_01357).
Step 10: L-Histidinal => L-Histidine. L-Histidinal + H2O + NAD+ <=> L-Histidine + NADH + H+ (R01163, EC 1.1.1.23). Catalysed by histidinol dehydrogenase: hisD.

[Glycolysis, core module involving three-carbon compounds (module M00002, complete in this genome)]
Step 1: Glycerone phosphate <=> D-Glyceraldehyde 3-phosphate. D-Glyceraldehyde 3-phosphate <=> Glycerone phosphate (R01015, EC 5.3.1.1). Catalysed by triosephosphate isomerase (TIM): tpiA (4412665_01742).
Step 2: D-Glyceraldehyde 3-phosphate <=> 3-Phospho-D-glyceroyl phosphate. D-Glyceraldehyde 3-phosphate + Orthophosphate + NAD+ <=> 3-Phospho-D-glyceroyl phosphate + NADH + H+ (R01061, EC 1.2.1.12). Catalysed by glyceraldehyde 3-phosphate dehydrogenase (phosphorylating): gap_1 (4412665_01436), gap_2 (4412665_01744).
Step 3: 3-Phospho-D-glyceroyl phosphate <=> 3-Phospho-D-glycerate. ATP + 3-Phospho-D-glycerate <=> ADP + 3-Phospho-D-glyceroyl phosphate (R01512, EC 2.7.2.3). Catalysed by phosphoglycerate kinase: pgk (4412665_01743).
Step 4: 3-Phospho-D-glycerate <=> 2-Phospho-D-glycerate. 2-Phospho-D-glycerate <=> 3-Phospho-D-glycerate (R01518, EC 5.4.2.11). Catalysed by 2,3-bisphosphoglycerate-dependent phosphoglycerate mutase: gpmA (4412665_00699), 4412665_01751.
Step 5: 2-Phospho-D-glycerate <=> Phosphoenolpyruvate. 2-Phospho-D-glycerate <=> Phosphoenolpyruvate + H2O (R00658, EC 4.2.1.11). Catalysed by enolase 1/2/3: eno (4412665_00857).
Step 6: Phosphoenolpyruvate => Pyruvate. ATP + Pyruvate <=> ADP + Phosphoenolpyruvate (R00200, EC 2.7.1.40). Catalysed by pyruvate kinase: pyk (4412665_01766).

[Threonine biosynthesis, aspartate => homoserine => threonine (module M00018, complete in this genome)]
Step 1: L-Aspartate => 4-Phospho-L-aspartate. ATP + L-Aspartate <=> ADP + 4-Phospho-L-aspartate (R00480, EC 2.7.2.4). Catalysed by aspartate kinase: lysC (4412665_00606).
Step 2: 4-Phospho-L-aspartate => L-Aspartate 4-semialdehyde. L-Aspartate 4-semialdehyde + Orthophosphate + NADP+ <=> 4-Phospho-L-aspartate + NADPH + H+ (R02291, EC 1.2.1.11). Catalysed by aspartate-semialdehyde dehydrogenase: asd (4412665_00191).
Step 3: L-Aspartate 4-semialdehyde => L-Homoserine. L-Homoserine + NAD+ <=> L-Aspartate 4-semialdehyde + NADH + H+ (R01773, EC 1.1.1.3). Catalysed by homoserine dehydrogenase: hom (4412665_01412). Alternatively: L-Homoserine + NADP+ <=> L-Aspartate 4-semialdehyde + NADPH + H+ (R01775, EC 1.1.1.3). Catalysed by homoserine dehydrogenase: hom.
Step 4: L-Homoserine => O-Phospho-L-homoserine. ATP + L-Homoserine <=> ADP + O-Phospho-L-homoserine (R01771, EC 2.7.1.39). Catalysed by homoserine kinase: thrB (4412665_01410).
Step 5: O-Phospho-L-homoserine => L-Threonine. O-Phospho-L-homoserine + H2O <=> L-Threonine + Orthophosphate (R01466, EC 4.2.3.1). Catalysed by threonine synthase: thrC (4412665_01411).

[Serine biosynthesis, glycerate-3P => serine (module M00020, complete in this genome)]
Step 1: 3-Phospho-D-glycerate <=> 3-Phosphonooxypyruvate. 3-Phospho-D-glycerate + NAD+ <=> 3-Phosphonooxypyruvate + NADH + H+ (R01513, EC 1.1.1.95). Catalysed by D-3-phosphoglycerate dehydrogenase / 2-oxoglutarate reductase: serA (4412665_01426).
Step 2: 3-Phosphonooxypyruvate <=> O-Phospho-L-serine. O-Phospho-L-serine + 2-Oxoglutarate <=> 3-Phosphonooxypyruvate + L-Glutamate (R04173, EC 2.6.1.52). Catalysed by phosphoserine aminotransferase: serC (4412665_00823).
Step 3: O-Phospho-L-serine => L-Serine. O-Phospho-L-serine + H2O <=> L-Serine + Orthophosphate (R00582, EC 3.1.3.3). Catalysed by phosphoserine phosphatase: serB_1 (4412665_00654), serB_2 (4412665_00793).

[Citrate cycle, first carbon oxidation, oxaloacetate => 2-oxoglutarate (module M00010, complete in this genome)]
Step 1: Oxaloacetate + Acetyl-CoA => Citrate. Citrate + CoA <=> Acetyl-CoA + H2O + Oxaloacetate (R00351, EC 2.3.3.1). Catalysed by citrate synthase: gltA2_1 (4412665_00392), gltA2_2 (4412665_01540).
Step 2: Citrate => Isocitrate. Citrate <=> cis-Aconitate + H2O (R01325, EC 4.2.1.3). Catalysed by aconitate hydratase: acnA (4412665_01244). Then: Isocitrate <=> cis-Aconitate + H2O (R01900, EC 4.2.1.3). Catalysed by aconitate hydratase: acnA. Alternatively: Citrate <=> Isocitrate (R01324, EC 4.2.1.3). Catalysed by aconitate hydratase: acnA.
Step 3: Isocitrate => 2-Oxoglutarate. Isocitrate + NADP+ <=> Oxalosuccinate + NADPH + H+ (R01899, EC 1.1.1.42). Catalysed by isocitrate dehydrogenase: icd (4412665_00732). Then: Oxalosuccinate <=> 2-Oxoglutarate + CO2 (R00268, EC 1.1.1.42). Catalysed by isocitrate dehydrogenase: icd. Alternatively: Isocitrate + NADP+ <=> 2-Oxoglutarate + CO2 + NADPH + H+ (R00267, EC 1.1.1.42). Catalysed by isocitrate dehydrogenase: icd.

[Proline biosynthesis, glutamate => proline (module M00015, complete in this genome)]
Step 1: L-Glutamate => L-Glutamyl 5-phosphate. ATP + L-Glutamate <=> ADP + L-Glutamyl 5-phosphate (R00239, EC 2.7.2.11). Catalysed by glutamate 5-kinase: proB (4412665_01003).
Step 2: L-Glutamyl 5-phosphate => L-Glutamate 5-semialdehyde. L-Glutamate 5-semialdehyde + Orthophosphate + NADP+ <=> L-Glutamyl 5-phosphate + NADPH + H+ (R03313, EC 1.2.1.41). Catalysed by glutamate-5-semialdehyde dehydrogenase: proA (4412665_01004).
Step 3: L-Glutamate 5-semialdehyde => (S)-1-Pyrroline-5-carboxylate. L-Glutamate 5-semialdehyde <=> (S)-1-Pyrroline-5-carboxylate + H2O (R03314). Non-enzymatic.
Step 4: (S)-1-Pyrroline-5-carboxylate => L-Proline. L-Proline + NADP+ <=> (S)-1-Pyrroline-5-carboxylate + NADPH + H+ (R01251, EC 1.5.1.2). Catalysed by pyrroline-5-carboxylate reductase: proC (4412665_00190).

[Arginine biosynthesis, ornithine => arginine (module M00844, complete in this genome)]
Step 1: Carbamoyl phosphate + L-Ornithine => L-Citrulline. Carbamoyl phosphate + L-Ornithine <=> Orthophosphate + L-Citrulline (R01398, EC 2.1.3.3). Catalysed by ornithine carbamoyltransferase: arcB (4412665_01284).
Step 2: L-Citrulline + L-Aspartate => N-(L-Arginino)succinate. ATP + L-Citrulline + L-Aspartate <=> AMP + Diphosphate + N-(L-Arginino)succinate (R01954, EC 6.3.4.5). Catalysed by argininosuccinate synthase: argG (4412665_00313).
Step 3: N-(L-Arginino)succinate => L-Arginine + Fumarate. N-(L-Arginino)succinate <=> Fumarate + L-Arginine (R01086, EC 4.3.2.1). Catalysed by argininosuccinate lyase: argH (4412665_01476).

[Cysteine biosynthesis, serine => cysteine (module M00021, complete in this genome)]
Step 1: L-Serine => O-Acetyl-L-serine. L-Serine + Acetyl-CoA <=> O-Acetyl-L-serine + CoA (R00586, EC 2.3.1.30). Catalysed by serine O-acetyltransferase: cysE (4412665_01834).
Step 2: O-Acetyl-L-serine + Hydrogen sulfide => L-Cysteine. O-Acetyl-L-serine + Hydrogen sulfide <=> L-Cysteine + Acetate (R00897, EC 2.5.1.47). Catalysed by cysteine synthase: cysK1 (4412665_00431).

[Lysine biosynthesis, succinyl-DAP pathway, aspartate => lysine (module M00016, partly present)]
Step 1: L-Aspartate => 4-Phospho-L-aspartate. Reaction R00480 (lysC), as in step 1 of module M00018.
Step 2: 4-Phospho-L-aspartate => L-Aspartate 4-semialdehyde. Reaction R02291 (asd), as in step 2 of module M00018.
Step 3: L-Aspartate 4-semialdehyde => (2S,4S)-4-Hydroxy-2,3,4,5-tetrahydrodipicolinate. L-Aspartate 4-semialdehyde + Pyruvate <=> (2S,4S)-4-Hydroxy-2,3,4,5-tetrahydrodipicolinate + H2O (R10147, EC 4.3.3.7). Catalysed by 4-hydroxy-tetrahydrodipicolinate synthase: dapA (4412665_00942).
Step 4: (2S,4S)-4-Hydroxy-2,3,4,5-tetrahydrodipicolinate => 2,3,4,5-Tetrahydrodipicolinate. 2,3,4,5-Tetrahydrodipicolinate + NAD+ + H2O <=> (2S,4S)-4-Hydroxy-2,3,4,5-tetrahydrodipicolinate + NADH + H+ (R04198, EC 1.17.1.8). Catalysed by 4-hydroxy-tetrahydrodipicolinate reductase: dapB (4412665_01576). Alternatively: 2,3,4,5-Tetrahydrodipicolinate + NADP+ + H2O <=> (2S,4S)-4-Hydroxy-2,3,4,5-tetrahydrodipicolinate + NADPH + H+ (R04199, EC 1.17.1.8). Catalysed by 4-hydroxy-tetrahydrodipicolinate reductase: dapB.
Step 5: 2,3,4,5-Tetrahydrodipicolinate => N-Succinyl-2-L-amino-6-oxoheptanedioate. Succinyl-CoA + 2,3,4,5-Tetrahydrodipicolinate + H2O <=> CoA + N-Succinyl-2-L-amino-6-oxoheptanedioate (R04365, EC 2.3.1.117). Catalysed by 2,3,4,5-tetrahydropyridine-2,6-dicarboxylate N-succinyltransferase: dapD (4412665_00935).
Step 6: N-Succinyl-2-L-amino-6-oxoheptanedioate => N-Succinyl-LL-2,6-diaminoheptanedioate. Reaction R04475. No gene is listed for this step.
Step 7: N-Succinyl-LL-2,6-diaminoheptanedioate => LL-2,6-Diaminoheptanedioate. N-Succinyl-LL-2,6-diaminoheptanedioate + H2O <=> Succinate + LL-2,6-Diaminoheptanedioate (R02734, EC 3.5.1.18). Catalysed by succinyl-diaminopimelate desuccinylase: dapE_2 (4412665_00936).
Step 8: LL-2,6-Diaminoheptanedioate <=> meso-2,6-Diaminoheptanedioate (R02735, EC 5.1.1.7). Catalysed by diaminopimelate epimerase: dapF (4412665_01213).
Step 9: meso-2,6-Diaminoheptanedioate => L-Lysine. meso-2,6-Diaminoheptanedioate <=> L-Lysine + CO2 (R00451, EC 4.1.1.20). Catalysed by diaminopimelate decarboxylase: lysA (4412665_01413).

[Methionine biosynthesis, aspartate => homoserine => methionine (module M00017, partly present)]
Step 1: L-Aspartate => 4-Phospho-L-aspartate. Reaction R00480 (lysC), as in step 1 of module M00018.
Step 2: 4-Phospho-L-aspartate => L-Aspartate 4-semialdehyde. Reaction R02291 (asd), as in step 2 of module M00018.
Step 3: L-Aspartate 4-semialdehyde => L-Homoserine. Reaction R01773 (hom), as in step 3 of module M00018. Alternatively: Reaction R01775 (hom), as in step 3 of module M00018.
Step 4: L-Homoserine => O-Succinyl-L-homoserine. Succinyl-CoA + L-Homoserine <=> CoA + O-Succinyl-L-homoserine (R01777, EC 2.3.1.46). Catalysed by homoserine O-acetyltransferase/O-succinyltransferase: metX (4412665_00334).
Step 5: O-Succinyl-L-homoserine => L-Cystathionine. Reaction R03260. No gene is listed for this step.
Step 6: From the product of step 3: L-Homoserine => O-Phospho-L-homoserine. Reaction R01771 (thrB), as in step 4 of module M00018.
Step 7: O-Phospho-L-homoserine => L-Cystathionine. Reaction R13363. No gene is listed for this step.
Step 8: L-Cystathionine => L-Homocysteine. Reaction R01286. No gene is listed for this step.
Step 9: L-Homocysteine => L-Methionine. 5-Methyltetrahydropteroyltri-L-glutamate + L-Homocysteine <=> Tetrahydropteroyltri-L-glutamate + L-Methionine (R04405, EC 2.1.1.14). Catalysed by 5-methyltetrahydropteroyltriglutamate--homocysteine methyltransferase: xecA1 (4412665_00650).

[Valine/isoleucine biosynthesis, pyruvate => valine / 2-oxobutanoate => isoleucine (module M00019, partly present)]
Step 1: Pyruvate => (S)-2-Acetolactate. Reaction R00226. No gene is listed for this step.
Step 2: (S)-2-Acetolactate <=> 3-Hydroxy-3-methyl-2-oxobutanoic acid (R05071, EC 1.1.1.86). Catalysed by ketol-acid reductoisomerase: ilvC (4412665_01495).
Step 3: 3-Hydroxy-3-methyl-2-oxobutanoic acid => (R)-2,3-Dihydroxy-3-methylbutanoate. (R)-2,3-Dihydroxy-3-methylbutanoate + NADP+ <=> 3-Hydroxy-3-methyl-2-oxobutanoic acid + NADPH + H+ (R04440, EC 1.1.1.86). Catalysed by ketol-acid reductoisomerase: ilvC.
Alternative to steps 2-3: (S)-2-Acetolactate => (R)-2,3-Dihydroxy-3-methylbutanoate. (R)-2,3-Dihydroxy-3-methylbutanoate + NADP+ <=> (S)-2-Acetolactate + NADPH + H+ (R04439, EC 1.1.1.86). Catalysed by ketol-acid reductoisomerase: ilvC.
Step 4: (R)-2,3-Dihydroxy-3-methylbutanoate => 3-Methyl-2-oxobutanoic acid. Reaction R04441. No gene is listed for this step.
Step 5: 3-Methyl-2-oxobutanoic acid <=> L-Valine. L-Valine + 2-Oxoglutarate <=> 3-Methyl-2-oxobutanoic acid + L-Glutamate (R01214, EC 2.6.1.42). Catalysed by branched-chain amino acid aminotransferase: ilvE_2 (4412665_01494).
Step 6: New starting compound: 2-Oxobutanoate => (S)-2-Aceto-2-hydroxybutanoate. Reaction R08648. No gene is listed for this step.
Step 7: (S)-2-Aceto-2-hydroxybutanoate <=> (R)-3-Hydroxy-3-methyl-2-oxopentanoate (R05069, EC 1.1.1.86). Catalysed by ketol-acid reductoisomerase: ilvC.
Step 8: (R)-3-Hydroxy-3-methyl-2-oxopentanoate => (R)-2,3-Dihydroxy-3-methylpentanoate. (R)-2,3-Dihydroxy-3-methylpentanoate + NADP+ <=> (R)-3-Hydroxy-3-methyl-2-oxopentanoate + NADPH + H+ (R05068, EC 1.1.1.86). Catalysed by ketol-acid reductoisomerase: ilvC.
Step 9: (R)-2,3-Dihydroxy-3-methylpentanoate => (S)-3-Methyl-2-oxopentanoic acid. Reaction R05070. No gene is listed for this step.
Step 10: (S)-3-Methyl-2-oxopentanoic acid <=> L-Isoleucine. L-Isoleucine + 2-Oxoglutarate <=> (S)-3-Methyl-2-oxopentanoic acid + L-Glutamate (R02199, EC 2.6.1.42). Catalysed by branched-chain amino acid aminotransferase: ilvE_2.

[Shikimate pathway, phosphoenolpyruvate + erythrose-4P => chorismate (module M00022, partly present)]
Step 1: Phosphoenolpyruvate + D-Erythrose 4-phosphate => 2-Dehydro-3-deoxy-D-arabino-heptonate 7-phosphate. Phosphoenolpyruvate + D-Erythrose 4-phosphate + H2O <=> 2-Dehydro-3-deoxy-D-arabino-heptonate 7-phosphate + Orthophosphate (R01826, EC 2.5.1.54). Catalysed by 3-deoxy-7-phosphoheptulonate synthase: aroH (4412665_01800).
Step 2: 2-Dehydro-3-deoxy-D-arabino-heptonate 7-phosphate => 3-Dehydroquinate. 2-Dehydro-3-deoxy-D-arabino-heptonate 7-phosphate <=> 3-Dehydroquinate + Orthophosphate (R03083, EC 4.2.3.4). Catalysed by 3-dehydroquinate synthase: aroB (4412665_01326).
Step 3: 3-Dehydroquinate => 3-Dehydroshikimate. 3-Dehydroquinate <=> 3-Dehydroshikimate + H2O (R03084, EC 4.2.1.10). Catalysed by 3-dehydroquinate dehydratase II: aroQ (4412665_01696).
Step 4: 3-Dehydroshikimate => Shikimate. Reaction R02413. No gene is listed for this step.
Step 5: Shikimate => Shikimate 3-phosphate. ATP + Shikimate <=> ADP + Shikimate 3-phosphate (R02412, EC 2.7.1.71). Catalysed by shikimate kinase: aroK (4412665_01327).
Step 6: Shikimate 3-phosphate => 5-O-(1-Carboxyvinyl)-3-phosphoshikimate. Phosphoenolpyruvate + Shikimate 3-phosphate <=> Orthophosphate + 5-O-(1-Carboxyvinyl)-3-phosphoshikimate (R03460, EC 2.5.1.19). Catalysed by 3-phosphoshikimate 1-carboxyvinyltransferase: aroA (4412665_01423).
Step 7: 5-O-(1-Carboxyvinyl)-3-phosphoshikimate => Chorismate. 5-O-(1-Carboxyvinyl)-3-phosphoshikimate <=> Chorismate + Orthophosphate (R01714, EC 4.2.3.5). Catalysed by chorismate synthase: aroC (4412665_01328).

[Pentose phosphate pathway, non-oxidative phase, fructose-6P => ribose-5P (module M00007, partly present)]
Step 1: D-Fructose 6-phosphate + D-Glyceraldehyde 3-phosphate <=> D-Erythrose 4-phosphate + D-Xylulose 5-phosphate (R01067, EC 2.2.1.1). Catalysed by transketolase: tkt (4412665_00928).
Step 2: D-Erythrose 4-phosphate + D-Fructose 6-phosphate <=> Sedoheptulose 7-phosphate + D-Glyceraldehyde 3-phosphate. Reaction R08575. No gene is listed for this step.
Step 3: Sedoheptulose 7-phosphate + D-Glyceraldehyde 3-phosphate <=> D-Ribose 5-phosphate + D-Xylulose 5-phosphate (R01641, EC 2.2.1.1). Catalysed by transketolase: tkt.
Step 4: D-Xylulose 5-phosphate <=> D-Ribulose 5-phosphate. D-Ribulose 5-phosphate <=> D-Xylulose 5-phosphate (R01529, EC 5.1.3.1). Catalysed by ribulose-phosphate 3-epimerase: rpe (4412665_01311).
Step 5: D-Ribulose 5-phosphate <=> D-Ribose 5-phosphate. D-Ribose 5-phosphate <=> D-Ribulose 5-phosphate (R01056, EC 5.3.1.6). Catalysed by ribose 5-phosphate isomerase B: rpiB (4412665_01629).

[Cysteine biosynthesis, methionine => cysteine (module M00609, partly present)]
Step 1: L-Methionine => S-Adenosyl-L-methionine. Orthophosphate + Diphosphate + S-Adenosyl-L-methionine <=> ATP + L-Methionine + H2O (R00177, EC 2.5.1.6). Catalysed by S-adenosylmethionine synthetase: metK (4412665_01317).
Step 2: S-Adenosyl-L-methionine => S-Adenosyl-L-homocysteine. Reaction R10404. No gene is listed for this step.
Step 3: S-Adenosyl-L-homocysteine => S-Ribosyl-L-homocysteine. S-Adenosyl-L-homocysteine + H2O <=> S-Ribosyl-L-homocysteine + Adenine (R00194, EC 3.2.2.9). Catalysed by adenosylhomocysteine nucleosidase: mtnN_2 (4412665_01273).
Step 4: S-Ribosyl-L-homocysteine => L-Homocysteine. S-Ribosyl-L-homocysteine <=> (S)-4,5-Dihydroxypentane-2,3-dione + L-Homocysteine (R01291, EC 4.4.1.21). Catalysed by S-ribosylhomocysteine lyase: luxS (4412665_00804).
Step 5: L-Homocysteine => L-Cystathionine. Reaction R10305. No gene is listed for this step.
Step 6: L-Cystathionine => L-Cysteine. Reaction R01001. No gene is listed for this step.

[Formaldehyde assimilation, ribulose monophosphate pathway (module M00345, partly present)]
Step 1: D-Ribulose 5-phosphate + Formaldehyde <=> D-arabino-Hex-3-ulose 6-phosphate. Reaction R05338. No gene is listed for this step.
Step 2: D-arabino-Hex-3-ulose 6-phosphate <=> D-Fructose 6-phosphate. Reaction R05339. No gene is listed for this step.
Step 3: D-Fructose 6-phosphate <=> D-Fructose 1,6-bisphosphate. ATP + D-Fructose 6-phosphate <=> ADP + D-Fructose 1,6-bisphosphate (R00756, EC 2.7.1.11). Catalysed by 6-phosphofructokinase 1: pfkA_1 (4412665_00377); 6-phosphofructokinase 2: lacC (4412665_00514); ATP-dependent phosphofructokinase / diphosphate-dependent phosphofructokinase: pfkA_2 (4412665_00471).
Step 4: D-Fructose 1,6-bisphosphate <=> D-Glyceraldehyde 3-phosphate. D-Fructose 1,6-bisphosphate <=> Glycerone phosphate + D-Glyceraldehyde 3-phosphate (R01068, EC 4.1.2.13). Catalysed by fructose-bisphosphate aldolase, class I: fda (4412665_00677); fructose-bisphosphate aldolase, class II: fba (4412665_00688).

[Further reactions]
N-(5-Phospho-D-ribosyl)anthranilate <=> 1-(2-Carboxyphenylamino)-1-deoxy-D-ribulose 5-phosphate (R03509, EC 5.3.1.24). Catalysed by phosphoribosyl isomerase A: priA_2.
Indoleglycerol phosphate => L-Tryptophan. L-Serine + Indoleglycerol phosphate <=> L-Tryptophan + D-Glyceraldehyde 3-phosphate + H2O (R02722, EC 4.2.1.20). Catalysed by tryptophan synthase beta chain: trpB_1 (4412665_00291).
Phenylpyruvate => L-Phenylalanine. L-Phenylalanine + 2-Oxoglutarate <=> Phenylpyruvate + L-Glutamate (R00694, EC 2.6.1.9). Catalysed by histidinol-phosphate aminotransferase: pat, hisC.
3-(4-Hydroxyphenyl)pyruvate => L-Tyrosine. L-Tyrosine + 2-Oxoglutarate <=> 3-(4-Hydroxyphenyl)pyruvate + L-Glutamate (R00734, EC 2.6.1.9). Catalysed by histidinol-phosphate aminotransferase: pat, hisC.
D-Ribose 5-phosphate => 5-Phospho-alpha-D-ribose 1-diphosphate. ATP + D-Ribose 5-phosphate <=> AMP + 5-Phospho-alpha-D-ribose 1-diphosphate (R01049, EC 2.7.6.1). Catalysed by ribose-phosphate pyrophosphokinase: prs (4412665_00851).
L-Glutamate => L-Glutamine. ATP + L-Glutamate + Ammonia <=> ADP + Orthophosphate + L-Glutamine (R00253, EC 6.3.1.2). Catalysed by glutamine synthetase: glnA_1 (4412665_00960), glnA_2 (4412665_00965).
Glycine <=> L-Serine. 5,10-Methylenetetrahydrofolate + Glycine + H2O <=> Tetrahydrofolate + L-Serine (R00945, EC 2.1.2.1). Catalysed by glycine hydroxymethyltransferase: glyA (4412665_00711).
L-Serine => Pyruvate. L-Serine <=> Pyruvate + Ammonia (R00220, EC 4.3.1.17). Catalysed by L-serine dehydratase: sdaA (4412665_00741).
(S)-1-Pyrroline-5-carboxylate => L-Proline. L-Proline + NAD+ <=> (S)-1-Pyrroline-5-carboxylate + NADH + H+ (R01248, EC 1.5.1.2). Catalysed by pyrroline-5-carboxylate reductase: proC.
O-Phospho-L-serine => L-Cysteine. O-Phospho-L-serine + Hydrogen sulfide <=> L-Cysteine + Orthophosphate (R07274, EC 2.5.1.47). Catalysed by cysteine synthase: cysK1.
L-Histidinol => L-Histidine. L-Histidinol + 2 NAD+ + H2O <=> L-Histidine + 2 NADH + 2 H+ (R01158, EC 1.1.1.23). Catalysed by histidinol dehydrogenase: hisD.
L-Leucine <=> 4-Methyl-2-oxopentanoate. L-Leucine + 2-Oxoglutarate <=> 4-Methyl-2-oxopentanoate + L-Glutamate (R01090, EC 2.6.1.42). Catalysed by branched-chain amino acid aminotransferase: ilvE_2.

[Modules complete in this genome]
Serine biosynthesis, glycerate-3P => serine (M00020)
Cysteine biosynthesis, serine => cysteine (M00021)
Histidine biosynthesis, PRPP => histidine (M00026)
Citrate cycle, first carbon oxidation, oxaloacetate => 2-oxoglutarate (M00010)
Glycolysis, core module involving three-carbon compounds (M00002)
PRPP biosynthesis, ribose-5P => PRPP (M00005)
Proline biosynthesis, glutamate => proline (M00015)
Threonine biosynthesis, aspartate => homoserine => threonine (M00018)
Arginine biosynthesis, ornithine => arginine (M00844)
